Cardiolipin Biosynthesis CL(12:0/a-15:0/a-15:0/17:0) (SMP0619092)

Organism: Rattus norvegicus
Category: Metabolite Pathway / Metabolic
Propagated by homology from SMP0192218

Summary:
Cardiolipin (CL) is an important component of the inner mitochondrial membrane where it constitutes about 20% of the total lipid composition. It is essential for the optimal function of numerous enzymes that are involved in mitochondrial energy metabolism (Wikipedia). Cardiolipin biosynthesis occurs mainly in the mitochondria, but there also exists an alternative synthesis route for CDP-diacylglycerol that takes place in the endoplasmic reticulum. This second route may supplement this pathway. All membrane-localized enzymes are coloured dark green in the image. First, dihydroxyacetone phosphate (or glycerone phosphate) from glycolysis is used by the cytosolic enzyme glycerol-3-phosphate dehydrogenase [NAD(+)] to synthesize sn-glycerol 3-phosphate. Second, the mitochondrial outer membrane enzyme glycerol-3-phosphate acyltransferase esterifies an acyl-group to the sn-1 position of sn-glycerol 3-phosphate to form 1-acyl-sn-glycerol 3-phosphate (lysophosphatidic acid or LPA). Third, the enzyme 1-acyl-sn-glycerol-3-phosphate acyltransferase converts LPA into phosphatidic acid (PA or 1,2-diacyl-sn-glycerol 3-phosphate) by esterifying an acyl-group to the sn-2 position of the glycerol backbone. PA is then transferred to the inner mitochondrial membrane to continue cardiolipin synthesis. Fourth, magnesium-dependent phosphatidate cytidylyltransferase catalyzes the conversion of PA into CDP-diacylglycerol. Fifth, CDP-diacylglycerol--glycerol-3-phosphate 3-phosphatidyltransferase synthesizes phosphatidylglycerophosphate (PGP). Sixth, phosphatidylglycerophosphatase and protein-tyrosine phosphatase dephosphorylates PGP to form phosphatidylglycerol (PG). Last, cardiolipin synthase catalyzes the synthesis of cardiolipin by transferring a phosphatidyl group from a second CDP-diacylglycerol to PG. It requires a divalent metal cation cofactor.

References:
PMID 15057822, PMID 22673903, PMID 15489334, PMID 15632090